Galactolipids metabolism in an organism or community that the file does not name
Subsystem of ModelinRefCondition_4adcho_c (bgoli/cbmpy-dev), a genome-scale metabolic model of an organism or community that the file does not name. It holds 23 reactions.
The model file names no subsystems; reactions are grouped by the subsystem or pathway that their identifiers have in BiGG, VMH, KEGG or MetaCyc, so a group may be only a fragment of its pathway.

reaction | equation | compartment | EC | gene rule | PMID
Phosphatidate phosphatase (n-C18_3) | H2O + 1,2-dioctadec-6-9-12-trienoyl-sn-glycerol 3-phosphate -> Phosphate + 1,2-Diacyl-sn-glycerol (dioctadec-6-9-12-trienoyl, n-C18_3) | cytosol | - | - | -
UDPgalactose_1,2-diacylglycerol 3-beta-D-galactosyltransferase (n-C18_3) | UDPgalactose + 1,2-Diacyl-sn-glycerol (dioctadec-6-9-12-trienoyl, n-C18_3) -> H+ + UDP + 1,2-Diacyl-3-beta-D-galactosyl-sn-glycerol (n-C18_3) | cytosol | - | - | -
digalactosyldiacylglycerol synthase (n-C18_3) | UDPgalactose + 1,2-Diacyl-3-beta-D-galactosyl-sn-glycerol (n-C18_3) -> UDP + Digalactosyl-diacylglycerol(n-C18_3) | cytosol | - | - | -
Phosphatidate phosphatase (n-C18_1) | H2O + 1,2-dioctadec-9-enoyl-sn-glycerol 3-phosphate -> Phosphate + 1,2-Diacyl-sn-glycerol (dioctadec-9-enoyl, n-C18_1) | cytosol | - | - | -
UDPgalactose_1,2-diacylglycerol 3-beta-D-galactosyltransferase (n-C18_1) | UDPgalactose + 1,2-Diacyl-sn-glycerol (dioctadec-9-enoyl, n-C18_1) -> H+ + UDP + 1,2-Diacyl-3-beta-D-galactosyl-sn-glycerol (n-C18_1) | cytosol | - | - | -
digalactosyldiacylglycerol synthase (n-C18_1) | UDPgalactose + 1,2-Diacyl-3-beta-D-galactosyl-sn-glycerol (n-C18_1) -> UDP + Digalactosyl-diacylglycerol(n-C18_1) | cytosol | - | - | -
Phosphatidate phosphatase (n-C18_4) | H2O + 1,2-dioctadec-6-9-12-15-tetraenoyl-sn-glycerol 3-phosphate -> Phosphate + 1,2-Diacyl-sn-glycerol (dioctadec-6-9-12-15-tetraenoyl, n-C18_4) | cytosol | - | - | -
UDPgalactose_1,2-diacylglycerol 3-beta-D-galactosyltransferase (n-C18_4) | UDPgalactose + 1,2-Diacyl-sn-glycerol (dioctadec-6-9-12-15-tetraenoyl, n-C18_4) -> H+ + UDP + 1,2-Diacyl-3-beta-D-galactosyl-sn-glycerol (n-C18_4) | cytosol | - | - | -
digalactosyldiacylglycerol synthase (n-C18_4) | UDPgalactose + 1,2-Diacyl-3-beta-D-galactosyl-sn-glycerol (n-C18_4) -> UDP + Digalactosyl-diacylglycerol(n-C18_4) | cytosol | - | - | -
Phosphatidate phosphatase (n-C18_2) | H2O + 1,2-dioctadec-9-12-dienoyl-sn-glycerol 3-phosphate -> Phosphate + 1,2-Diacyl-sn-glycerol (dioctadec-9-12-dienoyl, n-C18_2) | cytosol | - | - | -
UDPgalactose_1,2-diacylglycerol 3-beta-D-galactosyltransferase (n-C18_2) | UDPgalactose + 1,2-Diacyl-sn-glycerol (dioctadec-9-12-dienoyl, n-C18_2) -> H+ + UDP + 1,2-Diacyl-3-beta-D-galactosyl-sn-glycerol (n-C18_2) | cytosol | - | - | -
digalactosyldiacylglycerol synthase (n-C18_2) | UDPgalactose + 1,2-Diacyl-3-beta-D-galactosyl-sn-glycerol (n-C18_2) -> UDP + Digalactosyl-diacylglycerol(n-C18_2) | cytosol | - | - | -
UDPgalactose_1,2-diacylglycerol 3-beta-D-galactosyltransferase (n-C16_0) | UDPgalactose + 1,2-Diacyl-sn-glycerol (dihexadecanoyl, n-C16_0) -> H+ + 1,2-Diacyl-3-beta-D-galactosyl-sn-glycerol (n-C16) + UDP | cytosol | - | - | -
digalactosyldiacylglycerol synthase (n-C16_0) | UDPgalactose + 1,2-Diacyl-3-beta-D-galactosyl-sn-glycerol (n-C16) -> Digalactosyl-diacylglycerol(n-C16) + UDP | cytosol | - | - | -
UDPgalactose_1,2-diacylglycerol 3-beta-D-galactosyltransferase (n-C16_1) | UDPgalactose + 1,2-Diacyl-sn-glycerol (dihexadec-9-enoyl, n-C16_1) -> H+ + UDP + 1,2-Diacyl-3-beta-D-galactosyl-sn-glycerol (n-C16_1) | cytosol | - | - | -
digalactosyldiacylglycerol synthase (n-C16_1) | UDPgalactose + 1,2-Diacyl-3-beta-D-galactosyl-sn-glycerol (n-C16_1) -> UDP + Digalactosyl-diacylglycerol(n-C16_1) | cytosol | - | - | -
UDPgalactose_1,2-diacylglycerol 3-beta-D-galactosyltransferase (n-C18_1) | UDPgalactose + 1,2-Diacyl-sn-glycerol (dioctadec-11-enoyl, n-C18_1) -> H+ + UDP + 1,2-Diacyl-3-beta-D-galactosyl-sn-glycerol (n-C18_1) | cytosol | - | - | -
digalactosyldiacylglycerol synthase (n-C18_1) | UDPgalactose + 1,2-Diacyl-3-beta-D-galactosyl-sn-glycerol (n-C18_1) -> UDP + Digalactosyl-diacylglycerol(n-C18_1) | cytosol | - | - | -
UDPgalactose_1,2-diacylglycerol 3-beta-D-galactosyltransferase (n-C18_0) | UDPgalactose + 1,2-Diacyl-sn-glycerol (dioctadecanoyl, n-C18_0) -> H+ + UDP + 1,2-Diacyl-3-beta-D-galactosyl-sn-glycerol (n-C18_0) | cytosol | - | - | -
digalactosyldiacylglycerol synthase (n-C18_0) | UDPgalactose + 1,2-Diacyl-3-beta-D-galactosyl-sn-glycerol (n-C18_0) -> UDP + Digalactosyl-diacylglycerol(n-C18_0) | cytosol | - | - | -
Phosphatidate phosphatase (n-C18_3) | H2O + 1,2-dioctadec-9-12-15-trienoyl-sn-glycerol 3-phosphate -> Phosphate + 1,2-Diacyl-sn-glycerol (dioctadec-9-12-15-trienoyl, n-C18_3) | cytosol | - | - | -
UDPgalactose_1,2-diacylglycerol 3-beta-D-galactosyltransferase (n-C18_3) | UDPgalactose + 1,2-Diacyl-sn-glycerol (dioctadec-9-12-15-trienoyl, n-C18_3) -> H+ + UDP + 1,2-Diacyl-3-beta-D-galactosyl-sn-glycerol (n-C18_3) | cytosol | - | - | -
digalactosyldiacylglycerol synthase (n-C18_3) | UDPgalactose + 1,2-Diacyl-3-beta-D-galactosyl-sn-glycerol (n-C18_3) -> UDP + Digalactosyl-diacylglycerol(n-C18_3) | cytosol | - | - | -